Path2Models BMID000000141292: Glycolysis / Gluconeogenesis
Organism: Corynebacterium diphtheriae (strain PW8)
39 reactions and 59 genes.
The model assigns no subsystems; reactions are grouped by the KEGG pathway of their KEGG reaction, so a group may be only a fragment of its pathway. Arrows are two-way because the pipeline did not curate directions.

1. D-fructose-1,6-bisphosphate D-glyceraldehyde-3-phosphate-lyase (glycerone-phosphate-forming) (MNXR2184_i), EC 4.1.2.13
   D-fructofuranose 1,6-bisphosphate(4-) <-> D-glyceraldehyde 3-phosphate + glycerone phosphate  (intracellular)
   Genes: CDPW8_2050 or MetaCyc_GHZP_2096_MONOMER
   KEGG R01068, R01070

2. D-glyceraldehyde-3-phosphate:NAD+ oxidoreductase (phosphorylating) (MNXR2549_i), EC 1.2.1.12, 1.2.1.13, 1.2.1.59
   H(+) + NADH(2-) + 3-phosphonato-D-glyceroyl phosphate(4-) <-> D-glyceraldehyde 3-phosphate + NAD(+) + phosphate  (intracellular)
   Genes: CDPW8_0861 or CDPW8_1288 or MetaCyc_GHZP_873_MONOMER or MetaCyc_GHZP_1312_MONOMER
   KEGG R01061

3. D-glyceraldehyde-3-phosphate aldose-ketose-isomerase (MNXR5115_i), EC 5.3.1.1
   glycerone phosphate <-> D-glyceraldehyde 3-phosphate  (intracellular)
   Genes: CDPW8_1286 or MetaCyc_GHZP_1310_MONOMER
   KEGG R01015

4. D-glyceraldehyde-3-phosphate:NADP+ oxidoreductase (phosphorylating) (MNXR2550_i), EC 1.2.1.13, 1.2.1.59
   H(+) + 3-phosphonato-D-glyceroyl phosphate(4-) + NADPH <-> NADP(+) + D-glyceraldehyde 3-phosphate + phosphate  (intracellular)
   Genes: CDPW8_0861 or CDPW8_1288 or MetaCyc_GHZP_873_MONOMER or MetaCyc_GHZP_1312_MONOMER
   KEGG R01063

5. D-glyceraldehyde 3-phosphate:NADP+ oxidoreductase (MNXR6972_i), EC 1.2.1.9
   H2O + NADP(+) + D-glyceraldehyde 3-phosphate <-> 2 H(+) + 3-phospho-D-glycerate + NADPH  (intracellular)
   Genes: MetaCyc_GHZP_873_MONOMER or MetaCyc_GHZP_1312_MONOMER
   KEGG R01058

6. 2-Phospho-D-glycerate 2,3-phosphomutase (MNXR4195_i), EC 5.4.2.1, 5.4.2.4
   3-phospho-D-glycerate <-> 2-phospho-D-glycerate  (intracellular)
   Genes: CDPW8_0389 or CDPW8_1670 or CDPW8_1766 or CDPW8_2210 or MetaCyc_GHZP_395_MONOMER or MetaCyc_GHZP_416_MONOMER or MetaCyc_GHZP_1699_MONOMER or MetaCyc_GHZP_1798_MONOMER or MetaCyc_GHZP_2260_MONOMER
   KEGG R01518

7. 2-phospho-D-glycerate hydro-lyase (phosphoenolpyruvate-forming) (MNXR1898_i), EC 4.2.1.11
   H2O + phosphoenolpyruvate <-> 2-phospho-D-glycerate  (intracellular)
   Genes: CDPW8_0884 or MetaCyc_GHZP_897_MONOMER
   KEGG R00658

8. ATP:3-phospho-D-glycerate 1-phosphotransferase (MNXR4189_i), EC 2.7.2.3
   3-phosphonato-D-glyceroyl phosphate(4-) + ADP <-> 3-phospho-D-glycerate + ATP  (intracellular)
   Genes: CDPW8_1287 or MetaCyc_GHZP_1311_MONOMER
   KEGG R01512

9. Ethanol:NADP+ oxidoreductase (MNXR649_i), EC 1.1.1.1, 1.1.1.184, 1.1.1.191, 1.1.1.2, 1.1.1.21, 1.1.1.215, 1.1.1.263, 1.1.1.265, 1.1.1.283, 1.1.1.71, 1.1.1.72, 1.1.1.79, 1.1.1.91
   H(+) + NADPH + acetaldehyde <-> ethanol + NADP(+)  (intracellular)
   Genes: CDPW8_2072
   KEGG R00746

10. ethanol:NAD+ oxidoreductase (MNXR648_i), EC 1.1.1.1, 1.1.1.6, 1.1.1.71, 1.1.1.78
   H(+) + NADH(2-) + acetaldehyde <-> ethanol + NAD(+)  (intracellular)
   Genes: CDPW8_2072
   KEGG R00754

11. ethanol:cytochrome c oxidoreductase (MNXR59803_i), EC 1.1.2.8
   2 H(+) + 2 ferrocytochrome c + acetaldehyde <-> 2 ferricytochrome c + ethanol  (intracellular)
   Genes: CDPW8_2072
   KEGG R05198

12. ethanol:cytochrome c oxidoreductase (MNXR61040_i), EC 1.1.2.7
   2 H(+) + 2 a reduced cytochrome cL + acetaldehyde <-> ethanol + 2 Cytochrome cL  (intracellular)
   Genes: CDPW8_2072
   KEGG R09127

13. (S)-Lactate:NAD+ oxidoreductase (MNXR3215_i), EC 1.1.1.27
   H(+) + NADH(2-) + pyruvate <-> (S)-lactate + NAD(+)  (intracellular)
   Genes: CDPW8_0425 or CDPW8_2220 or MetaCyc_GHZP_431_MONOMER or MetaCyc_GHZP_2270_MONOMER
   KEGG R00703

14. enzyme N6-(dihydrolipoyl)lysine:NAD+ oxidoreductase (MNXR60456_i), EC 1.8.1.4
   H(+) + NADH(2-) + Enzyme N6-(lipoyl)lysine <-> dihydrolipoylprotein + NAD(+)  (intracellular)
   Genes: CDPW8_0369 or CDPW8_0645 or CDPW8_1628 or CDPW8_1679
   KEGG R07618

15. acetyl-CoA:enzyme N6-(dihydrolipoyl)lysine S-acetyltransferase (MNXR15075_i), EC 2.3.1.12
   dihydrolipoylprotein + acetyl-CoA(4-) <-> CoA + [Dihydrolipoyllysine-residue acetyltransferase] S-acetyldihydrolipoyllysine  (intracellular)
   Genes: CDPW8_0369 or CDPW8_0645 or CDPW8_1679
   KEGG R02569

16. R03270 (MNXR59470_i), EC 1.2.4.1
   H(+) + [Dihydrolipoyllysine-residue acetyltransferase] S-acetyldihydrolipoyllysine + Thiamine diphosphate <-> 2-Hydroxyethyl-ThPP + Enzyme N6-(lipoyl)lysine  (intracellular)
   Genes: CDPW8_1679 or CDPW8_0369 or CDPW8_0645
   KEGG R03270

17. pyruvate:thiamin diphosphate acetaldehydetransferase (decarboxylating) (MNXR59103_i), EC 1.2.4.1, 2.2.1.6, 4.1.1.1
   H(+) + H(+) + pyruvate + Thiamine diphosphate <-> CO(2) + 2-Hydroxyethyl-ThPP  (intracellular)
   Genes: CDPW8_1679 or CDPW8_1074 or CDPW8_1075 or CDPW8_0369 or CDPW8_0645 or MetaCyc_GHZP_1709_MONOMER or MetaCyc_GHZP_1959_MONOMER
   KEGG R00014

18. GTP:oxaloacetate carboxy-lyase (adding GTP;phosphoenolpyruvate-forming) (MNXR55831_i), EC 4.1.1.32
   H(+) + oxaloacetate + GTP <-> CO(2) + GDP(2-) + phosphoenolpyruvate  (intracellular)
   Genes: CDPW8_2142 or CDPW8_1100 or MetaCyc_GHZP_1118_MONOMER or MetaCyc_GHZP_2192_MONOMER
   KEGG R00431

19. ITP:oxaloacetate carboxy-lyase (adding ITP; phosphoenolpyruvate-forming) (MNXR57656_i), EC 4.1.1.32, 4.1.1.49
   H(+) + CO(2) + phosphoenolpyruvate + IDP <-> ITP(3-) + oxaloacetate  (intracellular)
   Genes: CDPW8_2142 or CDPW8_1100
   KEGG R00726

20. ATP:oxaloacetate carboxy-lyase (transphosphorylating;phosphoenolpyruvate-forming) (MNXR4383_i), EC 4.1.1.49
   CO(2) + ADP + phosphoenolpyruvate <-> ATP + oxaloacetate  (intracellular)
   Genes: CDPW8_1100 or CDPW8_2142 or MetaCyc_GHZP_1118_MONOMER or MetaCyc_GHZP_2192_MONOMER
   KEGG R00341

21. pyruvate:ferredoxin 2-oxidoreductase (CoA-acetylating) (MNXR56605_i), EC 1.2.7.-, 1.2.7.1
   H(+) + CO(2) + reduced ferredoxin + acetyl-CoA(4-) <-> CoA + oxidized ferredoxin + pyruvate  (intracellular)
   Genes: CDPW8_0369 or CDPW8_0382 or CDPW8_0645 or CDPW8_1679
   KEGG R01196

22. ATP:pyruvate 2-O-phosphotransferase (MNXR4545_i), EC 2.7.1.40
   pyruvate + ATP <-> H(+) + ADP + phosphoenolpyruvate  (intracellular)
   Genes: CDPW8_1542 or CDPW8_1776 or MetaCyc_GHZP_1571_MONOMER
   KEGG R00200

23. Acetaldehyde:NAD+ oxidoreductase (MNXR657_i), EC 1.17.1.4, 1.2.1.18, 1.2.1.19, 1.2.1.21, 1.2.1.22, 1.2.1.24, 1.2.1.28, 1.2.1.3, 1.2.1.31, 1.2.1.32, 1.2.1.36, 1.2.1.39, 1.2.1.41, 1.2.1.46, 1.2.1.47, 1.2.1.48, 1.2.1.5, 1.2.1.69, 1.2.1.8, 1.5.1.12
   H2O + acetaldehyde + NAD(+) <-> 2 H(+) + NADH(2-) + acetate  (intracellular)
   Genes: MetaCyc_GHZP_2119_MONOMER or MetaCyc_GHZP_2364_MONOMER
   KEGG R00710

24. Acetaldehyde:NADP+ oxidoreductase (MNXR658_i), EC 1.2.1.3, 1.2.1.4, 1.2.1.5
   H2O + NADP(+) + acetaldehyde <-> 2 H(+) + acetate + NADPH  (intracellular)
   KEGG R00711

25. ATP:D-fructose-6-phosphate 1-phosphotransferase (MNXR39694_i), EC 2.7.1.11
   H(+) + D-fructofuranose 1,6-bisphosphate(4-) + ADP <-> ATP + beta-D-fructofuranose 6-phosphate(2-)  (intracellular)
   Genes: CDPW8_1064 or CDPW8_0905 or MetaCyc_GHZP_1079_MONOMER or MetaCyc_GHZP_1453_MONOMER
   KEGG R00756, R04779

26. D-Fructose-1,6-bisphosphate 1-phosphohydrolase (MNXR39683_i), EC 3.1.3.11
   H2O + D-fructofuranose 1,6-bisphosphate(4-) <-> beta-D-fructofuranose 6-phosphate(2-) + phosphate  (intracellular)
   Genes: CDPW8_0905 or CDPW8_1064 or MetaCyc_GHZP_919_MONOMER
   KEGG R00762, R04780

27. alpha-D-Glucose 6-phosphate ketol-isomerase (MNXR35757_i), EC 5.3.1.9
   beta-D-fructofuranose 6-phosphate(2-) <-> alpha-D-glucose 6-phosphate(2-)  (intracellular)
   Genes: CDPW8_0804 or MetaCyc_GHZP_816_MONOMER
   KEGG R02740

28. alpha-D-Glucose 1-phosphate 1,6-phosphomutase (MNXR34277_i), EC 5.4.2.10, 5.4.2.2, 5.4.2.5, 5.4.2.6, 5.4.2.8
   alpha-D-glucose 6-phosphate(2-) <-> alpha-D-glucose 1-phosphate(2-)  (intracellular)
   Genes: CDPW8_1854 or MetaCyc_GHZP_1892_MONOMER
   KEGG R00959

29. alpha-D-Glucose 6-phosphate ketol-isomerase (MNXR6501_i), EC 5.1.3.15, 5.3.1.9
   alpha-D-glucose 6-phosphate(2-) <-> beta-D-glucose 6-phosphate(2-)  (intracellular)
   Genes: CDPW8_0804 or CDPW8_2324
   KEGG R02739

30. D-glucose-6-phosphate aldose-ketose-isomerase (MNXR31472_i), EC 5.3.1.9
   beta-D-fructofuranose 6-phosphate(2-) <-> beta-D-glucose 6-phosphate(2-)  (intracellular)
   Genes: CDPW8_0804 or MetaCyc_GHZP_816_MONOMER
   KEGG R00771, R03321

31. ATP:beta-D-glucose 6-phosphotransferase (MNXR5673_i), EC 2.7.1.1, 2.7.1.2
   H(+) + beta-D-glucose 6-phosphate(2-) + ADP <-> beta-D-glucose + ATP  (intracellular)
   Genes: CDPW8_0518 or CDPW8_1609 or CDPW8_1394 or MetaCyc_GHZP_1638_MONOMER
   KEGG R01600

32. Polyphosphate:D-glucose 6-phosphotransferase (MNXR14975_i), EC 2.7.1.63
   beta-D-glucose + an oligophosphate <-> an oligophosphate + beta-D-glucose 6-phosphate(2-)  (intracellular)
   Genes: CDPW8_1394 or CDPW8_0518 or CDPW8_1609
   KEGG R02187

33. Polyphosphate:D-glucose 6-phosphotransferase (MNXR14977_i), EC 2.7.1.63
   an oligophosphate + alpha-D-glucose <-> an oligophosphate + alpha-D-glucose 6-phosphate(2-)  (intracellular)
   Genes: CDPW8_1394 or CDPW8_0518 or CDPW8_1609
   KEGG R02189

34. ATP:alpha-D-glucose 6-phosphotransferase (MNXR14890_i), EC 2.7.1.1, 2.7.1.2
   H(+) + alpha-D-glucose 6-phosphate(2-) + ADP <-> ATP + alpha-D-glucose  (intracellular)
   Genes: CDPW8_0518 or CDPW8_1609 or CDPW8_1394
   KEGG R01786

35. alpha-D-Glucose 6-phosphate phosphohydrolase (MNXR14892_i), EC 3.1.3.9
   H2O + alpha-D-glucose 6-phosphate(2-) <-> phosphate + alpha-D-glucose  (intracellular)
   Genes: CDPW8_0518 or CDPW8_1394 or CDPW8_1609
   KEGG R01788

36. ADP:D-glucose 6-phosphotransferase (MNXR18584_i), EC 2.7.1.147
   H(+) + AMP + alpha-D-glucose 6-phosphate(2-) <-> ADP + alpha-D-glucose  (intracellular)
   Genes: CDPW8_0518 or CDPW8_1394 or CDPW8_1609
   KEGG R09085

37. D-glucose 1-epimerase (MNXR6549_i), EC 5.1.3.3
   beta-D-glucose <-> alpha-D-glucose  (intracellular)
   Genes: MetaCyc_GHZP_990_MONOMER
   KEGG R01602

38. ADP:D-glucose 6-phosphotransferase (MNXR18585_i), EC 2.7.1.147
   H(+) + AMP + beta-D-glucose 6-phosphate(2-) <-> beta-D-glucose + ADP  (intracellular)
   Genes: CDPW8_0518 or CDPW8_1394 or CDPW8_1609
   KEGG R09086

39. ADP:D-fructose-6-phosphate 1-phosphotransferase (MNXR39702_i), EC 2.7.1.146
   H(+) + AMP + D-fructofuranose 1,6-bisphosphate(4-) <-> ADP + beta-D-fructofuranose 6-phosphate(2-)  (intracellular)
   Genes: CDPW8_0905 or CDPW8_1064
   KEGG R05805, R09084